Automatic model generated with PRIAM (SantosRAC/UNICAMP_RACSMaster), a genome-scale metabolic model of an organism or community that the file does not name: subsystems with one or two reactions
The model file names no subsystems; reactions are grouped by the subsystem or pathway that their identifiers have in BiGG, VMH, KEGG or MetaCyc, so a group may be only a fragment of its pathway.

adenosylcobalamin biosynthesis II (aerobic)
- S-Adenosyl-L-methionine + Uroporphyrinogen III <=> S-Adenosyl-L-homocysteine + Precorrin 1 in the default Compartment. S-adenosyl-L-methionine:uroporphyrinogen-III C-methyltransferase, encoded by evm.model.KI545895.1.135.
- S-Adenosyl-L-methionine + Precorrin 1 <=> S-Adenosyl-L-homocysteine + Precorrin 2 in the default Compartment. S-adenosyl-L-methionine:precorrin-1 C-methyltransferase, encoded by evm.model.KI545895.1.135.

pentose phosphate pathway (oxidative branch) I
- NADP+ + D-Glucose 6-phosphate <=> H+ + NADPH + D-Glucono-1,5-lactone 6-phosphate in the default Compartment. D-Glucose-6-phosphate:NADP+ 1-oxoreductase, encoded by evm.model.KI545854.1.156.

N6-L-threonylcarbamoyladenosine37-modified tRNA biosynthesis
- L-Threonine + H+ + ATP + HCO3- <=> L-Threonylcarbamoyladenylate + H2O + Diphosphate in the default Compartment. ATP:L-threonyl,bicarbonate adenylyltransferase, encoded by evm.model.KI545884.1.124.

(aminomethyl)phosphonate degradation
- H2O + Diphosphate <=> 2 Orthophosphate in the default Compartment. Pyrophosphate phosphohydrolase, encoded by evm.model.KI545863.1.89.

Glycosphingolipid biosynthesis - ganglio series
- D-Galactosyl-N-acetyl-D-galactosaminyl-(N-acetylneuraminyl)-D-galactosyl-D-glucosylceramide + H2O => D-Galactose + N-Acetyl-D-galactosaminyl-(N-acetylneuraminyl)-D-galactosyl-D-glucosylceramide in the default Compartment. D-Galactosyl-N-acetyl-D-galactosaminyl-(N-acetylneuraminyl)-D-, encoded by (evm.model.KI545884.1.243) or (evm.model.KI545894.1.174).
- D-Galactosyl-N-acetyl-D-galactosaminyl-(N-acetylneuraminyl)-D-galactosyl-D-glucosylceramide + H2O <=> D-Galactose + N-Acetyl-D-galactosaminyl-(N-acetylneuraminyl)-D-galactosyl-D-glucosylceramide in the default Compartment. D-Galactosyl-N-acetyl-D-galactosaminyl-(N-acetylneuraminyl)-D-, encoded by (evm.model.KI545884.1.243) or (evm.model.KI545894.1.174).

Biotin metabolism
- 2 S-Adenosyl-L-methionine + 2 H+ + 2 e- + Dethiobiotin + Sulfur donor <=> 2 5'-Deoxyadenosine + 2 L-Methionine + Biotin in the default Compartment. dethiobiotin:sulfur sulfurtransferase, encoded by evm.model.KI545851.1.329.
- ATP + Biotin <=> Biotinyl-5'-AMP + Diphosphate in the default Compartment. Biotin:CoA ligase (AMP-forming), encoded by evm.model.KI545861.1.119.

fatty acid elongation -- saturated
- (3R)-3-Hydroxyacyl-[acyl-carrier protein] <=> trans-2,3-Dehydroacyl-[acyl-carrier protein] + H2O in the default Compartment. (3R)-3-hydroxyacyl-[acyl-carrier protein] hydro-lyase (trans-2-enoyl-[acyl-carrier protein]-forming), encoded by evm.model.KI545892.1.152.
- (3R)-3-Hydroxyacyl-[acyl-carrier protein] + NADP+ <=> H+ + NADPH + 3-Oxoacyl-[acyl-carrier protein] in the default Compartment. (3R)-3-Hydroxyacyl-[acyl-carrier-protein]:NADP+ oxidoreductase, encoded by evm.model.KI545892.1.152.

NADPH repair (prokaryotes)
- (6R)-6beta-Hydroxy-1,4,5,6-tetrahydronicotinamide-adenine dinucleotide phosphate <=> (6S)-6beta-Hydroxy-1,4,5,6-tetrahydronicotinamide-adenine dinucleotide phosphate in the default Compartment. (6R)-6beta-hydroxy-1,4,5,6-tetrahydronicotinamide-adenine-dinucleotide-phosphate 6-epimerase, encoded by evm.model.KI545891.1.145.

Arachidonic acid metabolism
- H2O + Leukotriene A4 <=> Leukotriene B4 in the default Compartment. (7E,9E,11Z,14Z)-(5S,6S)-5,6-Epoxyicosa-7,9,11,14-tetraenoate, encoded by evm.model.KI545851.1.199.

NADH repair
- (6R)-6beta-Hydroxy-1,4,5,6-tetrahydronicotinamide-adenine dinucleotide <=> (6S)-6beta-Hydroxy-1,4,5,6-tetrahydronicotinamide-adenine dinucleotide in the default Compartment. (6R)-6beta-hydroxy-1,4,5,6-tetrahydronicotinamide-adenine-dinucleotide 6-epimerase, encoded by evm.model.KI545891.1.145.
- (6S)-6beta-Hydroxy-1,4,5,6-tetrahydronicotinamide-adenine dinucleotide + ATP <=> Orthophosphate + ADP + NADH in the default Compartment. (6S)-beta-6-Hydroxy-1,4,5,6-tetrahydronicotinamide-adenine-, encoded by (evm.model.KI545884.1.44) or (evm.model.KI545884.1.44).

trehalose biosynthesis I
- D-Glucose 6-phosphate + UDP-glucose <=> alpha,alpha'-Trehalose 6-phosphate + UDP in the default Compartment. UDPglucose:D-glucose-6-phosphate 1-alpha-D-glucosyltransferase, encoded by (evm.model.KI545884.1.272) or (evm.model.KI545893.1.146) or (evm.model.KI545851.1.448).
- D-Glucose 6-phosphate + UDP-glucose <=> alpha,alpha'-Trehalose 6-phosphate + UDP in the default Compartment. UDPglucose:D-glucose-6-phosphate 1-alpha-D-glucosyltransferase, encoded by (evm.model.KI545884.1.272) or (evm.model.KI545893.1.146) or (evm.model.KI545851.1.448).

beta-alanine biosynthesis II
- CoA + Propanoate + ATP <=> AMP + Propanoyl-CoA + Diphosphate in the default Compartment. Propanoate:CoA ligase (AMP-forming), encoded by (evm.model.KI545892.1.251) or (evm.model.KI545851.1.379).

Streptomycin biosynthesis
- D-Glucose 6-phosphate <=> 1D-myo-Inositol 3-phosphate in the default Compartment. 1D-myo-inositol-3-phosphate lyase (isomerizing), encoded by evm.model.KI545859.1.107.
- 1D-myo-Inositol 3-phosphate + H2O <=> Orthophosphate + myo-Inositol in the default Compartment. 1D-myo-Inositol 3-phosphate phosphahydrolase, encoded by evm.model.KI545891.1.52.

UREA CYCLE
- Ammonia + 2 ATP + HCO3- <=> Orthophosphate + 2 ADP + Carbamoyl phosphate in the default Compartment. rxn07456, encoded by (evm.model.KI545868.1.94) or (evm.model.KI545865.1.9) or (evm.model.KI545852.1.131).

alliin metabolism
- Dehydroalanine + H2O <=> Pyruvate + Ammonia in the default Compartment. 2-Aminoacrylate aminohydrolase, encoded by evm.model.KI545851.1.53.

pyruvate fermentation to ethanol II
- Pyruvate <=> CO2 + Acetaldehyde in the default Compartment. Pyruvate carboxy-lyase, encoded by evm.model.KI545895.1.133.

Fatty acid elongation
- (3S)-3-Hydroxyacyl-CoA <=> H2O + trans-2,3-Dehydroacyl-CoA in the default Compartment. (3S)-3-Hydroxyacyl-CoA hydro-lyase, encoded by evm.model.KI545854.1.110.

Butanoate metabolism
- (R)-Malate + NAD+ <=> Pyruvate + H+ + NADH + CO2 in the default Compartment. (R)-Malate:NAD+ oxidoreductase (decarboxylating), encoded by evm.model.KI545851.1.425.

lactose degradation II
- H2O + 3-Ketolactose <=> beta-D-Glucose + 3-Keto-beta-D-galactose in the default Compartment. 3-Ketolactose galactohydrolase, encoded by (evm.model.KI545884.1.243) or (evm.model.KI545894.1.174).
- H2O + 3-Ketolactose <=> beta-D-Glucose + 3-Keto-beta-D-galactose in the default Compartment. 3-Ketolactose galactohydrolase, encoded by (evm.model.KI545884.1.243) or (evm.model.KI545894.1.174).

Ascorbate and aldarate metabolism
- Oxygen + myo-Inositol => D-Glucuronate + H2O in the default Compartment. myo-Inositol:oxygen oxidoreductase, encoded by evm.model.KI545851.1.40.
- Dehydroascorbate + 2 Glutathione <=> Glutathione disulfide + Ascorbate in the default Compartment. Glutathione:dehydroascorbate oxidoreductase, encoded by evm.model.KI545862.1.24.

glycerol degradation V
- Glycerone + Phosphoenolpyruvate <=> Pyruvate + Glycerone phosphate in the default Compartment. Phosphoenolpyruvate:glycerone phosphotransferase, no gene assigned.

Other types of O-glycan biosynthesis
- Dolichyl phosphate D-mannose + [Protein]-L-serine <=> Dolichyl phosphate + (Man)1(Ser/Thr)1 in the default Compartment. R07620, encoded by (evm.model.KI545859.1.32) or (evm.model.KI545864.1.210) or (evm.model.KI545868.1.31).

superpathway of chorismate metabolism
- GTP + H2O <=> Formate + 7,8-Dihydroneopterin 3'-triphosphate in the default Compartment. GTP 7,8-8,9-dihydrolase, encoded by (evm.model.KI545884.1.374) or (evm.model.KI545866.1.15).

Zeatin biosynthesis
- Dimethylallyl diphosphate + tRNA <=> tRNA containing 6-isopentenyladenosine + Diphosphate in the default Compartment. delta2-isopentenyl-diphosphate:tRNA isopentenyltransferase, encoded by evm.model.KI545851.1.199.

hypusine biosynthesis
- Spermidine + NAD+ <=> H+ + NADH + Dehydrospermidine in the default Compartment. rxn07308, encoded by evm.model.KI545851.1.79.

superoxide radicals degradation
- 2 H+ + 2 O2.- <=> Oxygen + Hydrogen peroxide in the default Compartment. Superoxide:superoxide oxidoreductase, encoded by (evm.model.KI545884.1.345) or (evm.model.KI545892.1.269).

pyridoxal 5'-phosphate biosynthesis II
- D-Ribose 5-phosphate + L-Glutamine + D-Glyceraldehyde 3-phosphate <=> Orthophosphate + Pyridoxal phosphate + 3 H2O + L-Glutamate in the default Compartment. D-ribose 5-phosphate,D-glyceraldehyde 3-phosphate pyridoxal 5'-phosphate-lyase, encoded by (evm.model.KI545861.1.103) or (evm.model.KI545868.1.103).

sedoheptulose bisphosphate bypass
- Sedoheptulose 7-phosphate + ATP <=> ADP + Sedoheptulose 1,7-bisphosphate in the default Compartment. ATP:Sedoheptulose 7-phosphate 1-phosphotransferase, encoded by (evm.model.KI545891.1.302) or (evm.model.KI545891.1.302).

molybdenum cofactor biosynthesis
- Molybdopterin + ATP <=> Adenylated molybdopterin + Diphosphate in the default Compartment. ATP:molybdopterin adenylyltransferase, encoded by evm.model.KI545868.1.53.
- Adenylated molybdopterin + Molybdate <=> AMP + Molybdoenzyme molybdenum cofactor + H2O in the default Compartment. Cnx1 (ambiguous), encoded by evm.model.KI545868.1.53.

NAD Metabolism
- beta-Alanine <=> Quinolinate in the default Compartment. rxn00664, no gene assigned.

superpathway of branched chain amino acid biosynthesis
- (R)-2,3-Dihydroxy-3-methylbutanoate + NADP+ <=> H+ + NADPH + (S)-2-Acetolactate in the default Compartment. (R)-2,3-Dihydroxy-3-methylbutanoate:NADP+ oxidoreductase (isomerizing), encoded by evm.model.KI545857.1.44.

Various types of N-glycan biosynthesis
- (GlcNAc)2(Man)9(Asn)1 + H2O <=> (GlcNAc)2(Man)8(Asn)1 + D-Mannose in the default Compartment. R06722, encoded by (evm.model.KI545867.1.3) or (evm.model.KI545894.1.203).

superpathway of ergosterol biosynthesis I
- H+ + NADPH + 2 trans,trans-Farnesyl diphosphate <=> Squalene + NADP+ + 2 Diphosphate in the default Compartment. Squalene synthase, encoded by evm.model.KI545853.1.70.

pyruvate fermentation to acetate and lactate I
- CoA + Pyruvate + NAD+ => H+ + NADH + Acetyl-CoA + CO2 in the default Compartment. pyruvate:NAD+ 2-oxidoreductase (CoA-acetylating), encoded by (evm.model.KI545884.1.352) or (evm.model.KI545851.1.280) or (evm.model.KI545873.1.567) or (evm.model.KI545873.1.567) or (evm.model.KI545863.1.120) or (evm.model.KI545861.1.134).

NADPH repair (eukaryotes)
- (6S)-6beta-Hydroxy-1,4,5,6-tetrahydronicotinamide-adenine dinucleotide phosphate + ATP <=> Orthophosphate + ADP + NADPH in the default Compartment. (6S)-6beta-hydroxy-1,4,5,6-tetrahydronicotinamide-adenine-dinucleotide-phosphate hydro-lyase (ATP-hydrolysing; NADPH-forming), encoded by (evm.model.KI545884.1.44) or (evm.model.KI545884.1.44).

superpathway of cytosolic glycolysis (plants), pyruvate dehydrogenase and TCA cycle
- CoA + NAD+ + 2-Oxoglutarate => H+ + Succinyl-CoA + NADH + CO2 in the default Compartment. 2-Oxogluterate dehydrogenase, encoded by (evm.model.KI545884.1.352) or (evm.model.KI545862.1.82) or (evm.model.KI545853.1.151).

Glycosphingolipid biosynthesis - globo series
- alpha-D-Galactosyl-(1->4)-beta-D-galactosyl-(1->4)-beta-D-glucosyl-(1<->1)-ceramide + H2O <=> beta-D-Galactosyl-(1->4)-beta-D-glucosyl-(1<->1)-ceramide + D-Galactose in the default Compartment. R05961, encoded by evm.model.KI545855.1.129.

Tyrosine metabolism
- Pyruvate + L-Tyrosine <=> L-Alanine + 3-(4-Hydroxyphenyl)pyruvate in the default Compartment. L-tyrosine:pyruvate aminotransferase, no gene assigned.

Benzoate degradation
- Glutaconyl-1-CoA <=> Crotonoyl-CoA + CO2 in the default Compartment. Glutaconyl-1-CoA carboxy-lyase, encoded by (evm.model.KI545873.1.85) or (evm.model.KI545853.1.78).